Murein Recycling in Bifidobacterium longum NCC2705
Subsystem of EMBL GEMs Bifidobacterium longum NCC2705, a genome-scale metabolic model of Bifidobacterium longum NCC2705. It holds 5 reactions and 1 gene.
The model file names no subsystems; reactions are grouped by the subsystem or pathway that their identifiers have in BiGG, VMH, KEGG or MetaCyc, so a group may be only a fragment of its pathway.

reaction | equation | compartment | EC | gene rule | PMID
N-acetylglucosamine kinase | N-Acetyl-D-glucosamine + ATP -> N-Acetyl-D-glucosamine 6-phosphate + ADP + H+ | cytosol | 2.7.1.59 | NP_696729.1 | -
Murein D,D-endopeptidase (murein3px4p) (periplasm) | H2O + Two disacharide linked murein units, tripeptide crosslinked tetrapeptide (A2pm->D-ala) (middle of chain) -> Two linked disacharide tetrapeptide and tripeptide murein units (uncrosslinked, middle of chain) | periplasm | - | - | -
Murein lytic transglycosylase (murein4p3p) (periplasm) | Two linked disacharide tetrapeptide and tripeptide murein units (uncrosslinked, middle of chain) -> N-Acetyl-D-glucosamine(anhydrous)N-Acetylmuramyl-tripeptide + N-Acetyl-D-glucosamine(anhydrous)N-Acetylmuramyl-tetrapeptide | periplasm | - | - | -
N-Acetyl-D-glucosamine(anhydrous)N-Acetylmuramyl-tripeptide amidase (periplasm) | N-Acetyl-D-glucosamine(anhydrous)N-Acetylmuramyl-tripeptide + H2O -> L-alanine-D-glutamate-meso-2,6-diaminoheptanedioate + N-Acetyl-D-glucosamine(anhydrous)N-Acetylmuramic acid | periplasm | - | - | -
N-Acetyl-D-glucosamine(anhydrous)N-Acetylmuramyl-tetrapeptide amidase (periplasm) | N-Acetyl-D-glucosamine(anhydrous)N-Acetylmuramyl-tetrapeptide + H2O -> L-alanine-D-glutamate-meso-2,6-diaminoheptanedioate-D-alanine + N-Acetyl-D-glucosamine(anhydrous)N-Acetylmuramic acid | periplasm | - | - | -